One subsystem of annotated_iML1515_irreversible_V0_AlterDfv2 (MauxFear/MAFBA), a genome-scale metabolic model of Escherichia coli str. K-12 substr. MG1655: 9 reactions and 10 genes.

- Dihydroxyacetone phosphate → Phosphate + Methylglyoxal in the cytosol. Methylglyoxal synthase (EC 4.2.3.3), encoded by mgsA.
- Reduced glutathione + Methylglyoxal → (R)-S-Lactoylglutathione in the cytosol. Lactoylglutathione lyase (EC 4.4.1.5), encoded by gloA.
- (R)-S-Lactoylglutathione + H2O → H+ + Reduced glutathione + D-Lactate in the cytosol. Hydroxyacylglutathione hydrolase (EC 3.1.2.6), encoded by gloB.
- Methylglyoxal + H2O → H+ + D-Lactate in the cytosol. Glyoxalase III (EC 4.2.1.130), encoded by hchA.
- H+ + Methylglyoxal + Nicotinamide adenine dinucleotide phosphate - reduced → Nicotinamide adenine dinucleotide phosphate + Acetol cytosol in the cytosol. Aldose reductase (methylglyoxal) (EC 1.1.1.274), encoded by dkgA or dkgB or yeaE or gpr.
- H+ + Methylglyoxal + Nicotinamide adenine dinucleotide phosphate - reduced → L-Lactaldehyde + Nicotinamide adenine dinucleotide phosphate in the cytosol. L-Lactaldehyde:NADP+ 1-oxidoreductase (EC 1.1.1.283, 1.2.1.49), no gene assigned.
- H+ + Methylglyoxal + Nicotinamide adenine dinucleotide - reduced → Nicotinamide adenine dinucleotide + D-Lactaldehyde in the cytosol. D-Lactaldehyde:NAD+ 1-oxidoreductase (EC 1.1.1.6), encoded by gldA.
- H+ + Methylglyoxal + Nicotinamide adenine dinucleotide - reduced → Nicotinamide adenine dinucleotide + Acetol cytosol in the cytosol. Aldose reductase (methylglyoxal) (nadh) (EC 1.1.1.-), encoded by ydjG.
- O2 + Aminoacetone + H2O → Ammonium + Methylglyoxal + Hydrogen peroxide in the cytosol. Aminoacetone:oxygen oxidoreductase(deaminating)(flavin-containing) (EC 1.4.3.21, 1.4.3.4, 1.4.3.6), no gene assigned.

Subsystem: Methylglyoxal Metabolism